1261057.4 (emmamglass/bacterialvaginosis_interactions): Vitamin B6 metabolism
Organism: Gardnerella vaginalis JCP7275
3 reactions and 2 genes.
The model file names no subsystems; reactions are grouped by the subsystem or pathway that their identifiers have in BiGG, VMH, KEGG or MetaCyc, so a group may be only a fragment of its pathway.
The model names genes by KEGG entries, such as gvh:HMPREF9231_0704. These are probably homologs, not this organism's own genes.

1. O-Phospho-4-hydroxy-L-threonine phospho-lyase (adding water), EC 4.2.3.1
   4-(Phosphonooxy)-threonine + H2O → 4-Hydroxy-L-threonine + Phosphate  (cytosol)
   Genes: gvh:HMPREF9231_0704

2. PYRIDOXINE-4-DEHYDROGENASE-RXN, EC 1.1.1.65
   Pyridoxol + NADP ⇌ Pyridoxal + NADPH + H+  (cytosol)
   Genes: gvg:HMPREF0421_20336

3. ATP:pyridoxal 5'-phosphotransferase, EC 2.7.1.35
   ATP + Pyridoxal ⇌ Pyridoxal phosphate + ADP + H+  (cytosol)